# Base excision repair - Limosilactobacillus reuteri subsp. reuteri DSM 20016
KEGG pathway lre03410
Organism: Limosilactobacillus reuteri subsp. reuteri DSM 20016 (Prokaryotes > Bacteria > Bacilli > Limosilactobacillus)
Derived from the reference map by orthology, which does not show that the pathway is active here.
Class: Genetic Information Processing > Replication and repair

Base excision repair (BER) is the predominant DNA damage repair pathway for the processing of small base lesions, derived from oxidation and alkylation damages. BER is normally defined as DNA repair initiated by lesion-specific DNA glycosylases and completed by either of the two sub-pathways: short-patch BER where only one nucleotide is replaced and long-patch BER where 2-13 nucleotides are replaced. Each sub-pathway of BER relies on the formation of protein complexes that assemble at the site of the DNA lesion and facilitate repair in a coordinated fashion. This process of complex formation appears to provide an increase in specificity and efficiency to the BER pathway, thereby facilitating the maintenance of genome integrity by preventing the accumulation of highly toxic repair intermediates.

Genes:
- Lreu_0197: DNA-(apurinic or apyrimidinic site) lyase [K10773; EC 3.2.2.-, 4.2.99.18]
- Lreu_0397: Uracil-DNA glycosylase [K03648; EC 3.2.2.27]
- Lreu_1801: DNA-3-methyladenine glycosylase [K03652; EC 3.2.2.21]
- Lreu_1246: DNA-(apurinic or apyrimidinic site) lyase [K10563; EC 3.2.2.23, 4.2.99.18]
- Lreu_1297: DNA-3-methyladenine glycosylase I [K01246; EC 3.2.2.20]
- Lreu_1526: Uracil-DNA glycosylase superfamily [K21929; EC 3.2.2.27]
- Lreu_1311: exodeoxyribonuclease III Xth [K01142; EC 3.1.11.2]
- Lreu_1090: exodeoxyribonuclease III Xth [K01142; EC 3.1.11.2]
- Lreu_1247: DNA polymerase I [K02335; EC 2.7.7.7]
- Lreu_1444: DNA ligase, NAD-dependent [K01972; EC 6.5.1.2]
